One subsystem of filtered-Reactions.tbl (DriesClose/Validation-PaRMMoSaHN), a genome-scale metabolic model of an organism or community that the file does not name: 32 reactions and 6 genes.

1. Butyryl-[acyl-carrier protein]:malonyl-CoA C-acyltransferase(decarboxylating, oxoacyl- and enoyl-reducing), EC 1.3.1.9
   H+ + NADH + But-2-enoyl-[acyl-carrier protein] -> NAD + Butyryl-ACP  (cytosol)
   Genes: BCPNCO_18245 or BCPNCO_18250
   KEGG R04429; MetaNetX MNXR108883

2. butyryl-[acyl-carrier protein]:malonyl-[acyl-carrier-protein] C-acyltransferase (decarboxylating), EC 2.3.1.179, 2.3.1.41
   H+ + Butyryl-ACP + Malonyl-acyl-carrierprotein- -> CO2 + 3-Oxohexanoyl-[acp] + ACP  (cytosol)
   Genes: BCPNCO_10345 or BCPNCO_18235 or BCPNCO_18245 or BCPNCO_18260 or BCPNCO_19560
   KEGG R04952; MetaNetX MNXR109245

3. Tetradecanoyl-[acyl-carrier protein]:malonyl-CoA C-acyltransferase(decarboxylating, oxoacyl- and enoyl-reducing), EC 1.3.1.9
   H+ + NADH + (2E)-Tetradecenoyl-[acp] -> NAD + Myristoyl-ACP  (cytosol)
   Genes: BCPNCO_18245 or BCPNCO_18250
   KEGG R04966; MetaNetX MNXR109255

4. Tetradecanoyl-[acyl-carrier protein]:malonyl-[acyl-carrier-protein] C-acyltransferase (decarboxylating), EC 2.3.1.179, 2.3.1.41
   H+ + Myristoyl-ACP + Malonyl-acyl-carrierprotein- -> CO2 + 3-oxohexadecanoyl-acp + ACP  (cytosol)
   Genes: BCPNCO_10345 or BCPNCO_18235 or BCPNCO_18245 or BCPNCO_18260 or BCPNCO_19560
   KEGG R04968; MetaNetX MNXR109257

5. Dodecanoyl-[acyl-carrier protein]:malonyl-CoA C-acyltransferase(decarboxylating, oxoacyl- and enoyl-reducing), EC 1.3.1.9
   H+ + NADH + (2E)-Dodecenoyl-[acp] -> NAD + Dodecanoyl-ACP  (cytosol)
   Genes: BCPNCO_18245 or BCPNCO_18250
   KEGG R04724; MetaNetX MNXR109080

6. dodecanoyl-[acyl-carrier-protein]:malonyl-[acyl-carrier-protein] C-acyltransferase (decarboxylating), EC 2.3.1.179, 2.3.1.41
   H+ + Dodecanoyl-ACP + Malonyl-acyl-carrierprotein- -> CO2 + 3-oxotetradecanoyl-acp + ACP  (cytosol)
   Genes: BCPNCO_10345 or BCPNCO_18235 or BCPNCO_18245 or BCPNCO_18260 or BCPNCO_19560
   KEGG R04726; MetaNetX MNXR109082

7. Octanoyl-[acyl-carrier protein]:malonyl-CoA C-acyltransferase(decarboxylating, oxoacyl- and enoyl-reducing), EC 1.3.1.9
   H+ + NADH + (2E)-Octenoyl-[acp] -> NAD + Octanoyl-ACP  (cytosol)
   Genes: BCPNCO_18245 or BCPNCO_18250
   KEGG R04958; MetaNetX MNXR109249

8. Octanoyl-[acyl-carrier protein]:malonyl-[acyl-carrier-protein] C-acyltransferase (decarboxylating), EC 2.3.1.179, 2.3.1.41
   H+ + Octanoyl-ACP + Malonyl-acyl-carrierprotein- -> CO2 + 3-oxodecanoyl-acp + ACP  (cytosol)
   Genes: BCPNCO_10345 or BCPNCO_18235 or BCPNCO_18245 or BCPNCO_18260 or BCPNCO_19560
   KEGG R04960; MetaNetX MNXR109251

9. Hexanoyl-[acyl-carrier protein]:malonyl-CoA C-acyltransferase(decarboxylating, oxoacyl- and enoyl-reducing), EC 1.3.1.9
   H+ + NADH + (2E)-Hexenoyl-[acp] -> NAD + Hexanoyl-ACP  (cytosol)
   Genes: BCPNCO_18245 or BCPNCO_18250
   KEGG R04955; MetaNetX MNXR109246

10. hexanoyl-[acyl-carrier protein]:malonyl-[acyl-carrier-protein] C-acyltransferase (decarboxylating), EC 2.3.1.179, 2.3.1.41
   H+ + Hexanoyl-ACP + Malonyl-acyl-carrierprotein- -> CO2 + 3-oxooctanoyl-acp + ACP  (cytosol)
   Genes: BCPNCO_10345 or BCPNCO_18235 or BCPNCO_18245 or BCPNCO_18260 or BCPNCO_19560
   KEGG R04957; MetaNetX MNXR109248

11. Decanoyl-[acyl-carrier protein]:malonyl-CoA C-acyltransferase(decarboxylating, oxoacyl- and enoyl-reducing), EC 1.3.1.9
   H+ + NADH + (2E)-Decenoyl-[acp] -> NAD + Decanoyl-ACP  (cytosol)
   Genes: BCPNCO_18245 or BCPNCO_18250
   KEGG R04961; MetaNetX MNXR109252

12. Decanoyl-[acyl-carrier protein]:malonyl-[acyl-carrier-protein] C-acyltransferase (decarboxylating), EC 2.3.1.179, 2.3.1.41
   H+ + Decanoyl-ACP + Malonyl-acyl-carrierprotein- -> CO2 + 3-oxododecanoyl-acp + ACP  (cytosol)
   Genes: BCPNCO_10345 or BCPNCO_18235 or BCPNCO_18245 or BCPNCO_18260 or BCPNCO_19560
   KEGG R04963; MetaNetX MNXR109254

13. Hexadecanoyl-[acyl-carrier protein]:malonyl-CoA C-acyltransferase(decarboxylating, oxoacyl- and enoyl-reducing), EC 1.3.1.9
   H+ + NADH + (2E)-Hexadecenoyl-[acp] -> NAD + hexadecanoyl-acp  (cytosol)
   Genes: BCPNCO_18245 or BCPNCO_18250
   KEGG R04969; MetaNetX MNXR109258

14. acyl-[acyl-carrier-protein]:NAD+ oxidoreductase, EC 1.3.1.9
   H+ + NADH + trans-2,3-Dehydroacyl-[acyl-carrier protein] -> NAD + Acyl-[acyl-carrier protein]  (cytosol)
   Genes: BCPNCO_18250
   KEGG R01403; MetaNetX MNXR106970

15. rxn07579, EC 1.3.1.9
   H+ + NADH + (2E)-Octadecenoyl-[acp] -> NAD + Stearoyl-[acyl-carrier protein]  (cytosol)
   Genes: BCPNCO_18250
   KEGG R07765; MetaNetX MNXR111353

16. 3-oxoacyl-[acyl-carrier-protein] synthase (n-C12:1), EC 2.3.1.179, 2.3.1.41
   H+ + Malonyl-acyl-carrierprotein- + cis-dec-3-enoyl-[acyl-carrier protein] -> CO2 + ACP + 3-oxo-cis-dodec-5-enoyl-[acyl-carrier protein]  (cytosol)
   Genes: BCPNCO_10345 or BCPNCO_18235 or BCPNCO_19560

17. enoyl-[acyl-carrier-protein] reductase (NADH) (n-C12:1), EC 1.3.1.9
   H+ + NADH + trans-3-cis-5-dodecenoyl-[acyl-carrier protein] <-> NAD + cis-dodec-5-enoyl-[acyl-carrier protein]  (cytosol)
   Genes: BCPNCO_18250

18. 3-oxoacyl-[acyl-carrier-protein] synthase (n-C14:1), EC 2.3.1.179, 2.3.1.41
   H+ + Malonyl-acyl-carrierprotein- + cis-dodec-5-enoyl-[acyl-carrier protein] -> CO2 + ACP + 3-oxo-cis-myristol-7-eoyl-[acyl-carrier protein]  (cytosol)
   Genes: BCPNCO_10345 or BCPNCO_18235 or BCPNCO_19560

19. enoyl-[acyl-carrier-protein] reductase (NADH) (n-C14:1), EC 1.3.1.9
   H+ + NADH + trans-3-cis-7-myristoleoyl-[acyl-carrier protein] <-> NAD + Tetradecenoyl-ACP  (cytosol)
   Genes: BCPNCO_18250

20. 3-oxoacyl-[acyl-carrier-protein] synthase (n-C16:1), EC 2.3.1.179, 2.3.1.41
   H+ + Malonyl-acyl-carrierprotein- + Tetradecenoyl-ACP -> CO2 + ACP + 3-oxo-cis-palm-9-eoyl-[acyl-carrier protein]  (cytosol)
   Genes: BCPNCO_10345 or BCPNCO_18235 or BCPNCO_19560

21. trans hexadecenoyl-[acp] reductase, EC 1.3.1.9
   H+ + NADH + (2E)-Hexadecenoyl-[acp] -> NAD + Palmitoyl-ACP  (cytosol)
   Genes: BCPNCO_18250

22. 3-oxoacyl-[acyl-carrier-protein] synthase (n-C18:0), EC 2.3.1.179, 2.3.1.41
   H+ + Malonyl-acyl-carrierprotein- + Palmitoyl-ACP -> CO2 + ACP + 3-Oxooctadecanoyl-[acyl-carrier protein]  (cytosol)
   Genes: BCPNCO_10345 or BCPNCO_18235 or BCPNCO_19560

23. enoyl-[acyl-carrier-protein] reductase (NADH) (n-C16:1), EC 1.3.1.9
   H+ + NADH + trans-3-cis-9-palmitoleoyl-[acyl-carrier protein] <-> NAD + Hexadecenoyl-ACP  (cytosol)
   Genes: BCPNCO_18250

24. 3-oxoacyl-[acyl-carrier-protein] synthase (n-C18:1), EC 2.3.1.179, 2.3.1.41
   H+ + Malonyl-acyl-carrierprotein- + Hexadecenoyl-ACP -> CO2 + ACP + 3-oxo-cis-vacc-11-enoyl-[acyl-carrier protein]  (cytosol)
   Genes: BCPNCO_10345 or BCPNCO_18235 or BCPNCO_19560

25. enoyl-[acyl-carrier-protein] reductase (NADH) (n-C18:1), EC 1.3.1.9
   H+ + NADH + trans-3-cis-11-vacceoyl-[acyl-carrier protein] <-> NAD + Octadecenoyl-ACP  (cytosol)
   Genes: BCPNCO_18250

26. b-ketoacyl synthetase (Iso-C14:0), EC 2.3.1.179, 2.3.1.41
   12 H+ + 8 NADPH + 4 Malonyl-acyl-carrierprotein- + Iso-C6:0 ACP -> 4 H2O + 4 CO2 + 8 NADP + 4 ACP + Iso-C14:0 ACP  (cytosol)
   Genes: BCPNCO_10345 or BCPNCO_18235 or BCPNCO_19560

27. b-ketoacyl synthetase (Iso-C15:0), EC 2.3.1.179, 2.3.1.41
   12 H+ + 8 NADPH + 4 Malonyl-acyl-carrierprotein- + Iso-C7:0 ACP -> 4 H2O + 4 CO2 + 8 NADP + 4 ACP + iso-C15:0 ACP  (cytosol)
   Genes: BCPNCO_10345 or BCPNCO_18235 or BCPNCO_19560

28. b-ketoacyl synthetase (C15:0), EC 2.3.1.179, 2.3.1.41
   15 H+ + 10 NADPH + 5 Malonyl-acyl-carrierprotein- + Fatty Acid (n-C5:0 ACP) -> 5 H2O + 5 CO2 + 10 NADP + 5 ACP + pentadecanoyl-ACP (n-C15:0ACP)  (cytosol)
   Genes: BCPNCO_10345 or BCPNCO_18235 or BCPNCO_19560

29. b-ketoacyl synthetase (Iso-C16:0), EC 2.3.1.179, 2.3.1.41
   15 H+ + 10 NADPH + 5 Malonyl-acyl-carrierprotein- + Iso-C6:0 ACP -> 5 H2O + 5 CO2 + 10 NADP + 5 ACP + Iso-C16:0 ACP  (cytosol)
   Genes: BCPNCO_10345 or BCPNCO_18235 or BCPNCO_19560

30. b-ketoacyl synthetase (C17:0), EC 2.3.1.179, 2.3.1.41
   18 H+ + 12 NADPH + 6 Malonyl-acyl-carrierprotein- + Fatty Acid (n-C5:0 ACP) -> 6 H2O + 6 CO2 + 12 NADP + 6 ACP + heptadecanoyl-ACP (n-C17:0ACP)  (cytosol)
   Genes: BCPNCO_10345 or BCPNCO_18235 or BCPNCO_19560

31. MALONYL-ACPDECARBOX-RXN, EC 2.3.1.179, 2.3.1.41
   H+ + Malonyl-acyl-carrierprotein- -> CO2 + Acetyl-ACP  (cytosol)
   Genes: BCPNCO_10345 or BCPNCO_18235 or BCPNCO_19560

32. Acyl-[acyl-carrier-protein]:malonyl-[acyl-carrier-protein] C-acyltransferase (decarboxylating), EC 2.3.1.179, 2.3.1.41
   H+ + Malonyl-acyl-carrierprotein- + Acetyl-ACP -> CO2 + Acetoacetyl-ACP + ACP  (cytosol)
   Genes: BCPNCO_10345 or BCPNCO_18235 or BCPNCO_18245 or BCPNCO_18260 or BCPNCO_19560
   KEGG R04355; MetaNetX MNXR100912

Subsystem: 8-amino-7-oxononanoate biosynthesis I